Cardiolipin Biosynthesis CL(i-14:0/i-15:0/a-13:0/a-15:0) (SMP0062640, PW063595)

Organism: Homo sapiens
Category: Disease

Summary:
Cardiolipin (CL) is an important component of the inner mitochondrial membrane where it constitutes about 20% of the total lipid composition. It is essential for the optimal function of numerous enzymes that are involved in mitochondrial energy metabolism. (Wikipedia) Cardiolipin biosynthesis occurs mainly in the mitochondria, but there also exists an alternative synthesis route for CDP-diacylglycerol that takes place in the endoplasmic reticulum. This second route may supplement this pathway. All membrane-localized enzymes are coloured dark green in the image. First, dihydroxyacetone phosphate (or glycerone phosphate) from glycolysis is used by the cytosolic enzyme glycerol-3-phosphate dehydrogenase [NAD(+)] to synthesize sn-glycerol 3-phosphate. Second, the mitochondrial outer membrane enzyme glycerol-3-phosphate acyltransferase esterifies an acyl-group to the sn-1 position of sn-glycerol 3-phosphate to form 1-acyl-sn-glycerol 3-phosphate (lysophosphatidic acid or LPA). Third, the enzyme 1-acyl-sn-glycerol-3-phosphate acyltransferase converts LPA into phosphatidic acid (PA or 1,2-diacyl-sn-glycerol 3-phosphate) by esterifying an acyl-group to the sn-2 position of the glycerol backbone. PA is then transferred to the inner mitochondrial membrane to continue cardiolipin synthesis. Fourth, magnesium-dependent phosphatidate cytidylyltransferase catalyzes the conversion of PA into CDP-diacylglycerol. Fifth, CDP-diacylglycerol--glycerol-3-phosphate 3-phosphatidyltransferase synthesizes phosphatidylglycerophosphate (PGP). Sixth, phosphatidylglycerophosphatase and protein-tyrosine phosphatase dephosphorylates PGP to form phosphatidylglycerol (PG). Last, cardiolipin synthase catalyzes the synthesis of cardiolipin by transferring a phosphatidyl group from a second CDP-diacylglycerol to PG. It requires a divalent metal cation cofactor. Newly synthesized cardiolipins undergo remodeling, a process carried out by the enzyme tafazzin. A mutated tafazzin gene disrupts this post-synthetic remodeling and causes Barth syndrome (BTHS), an X-linked human disease (PMID: 16973164). BTHS patients seem to lack acyl specificity and consequently, many potential cardiolipin species can exist (PMID: 16226238).

Steps:
1. NADH + Dihydroxyacetone phosphate + Hydrogen Ion => NAD + Glycerol 3-phosphate; catalysed by Glycerol-3-phosphate dehydrogenase [NAD(+)], cytoplasmic (GPD1)
2. Isotetradecanoyl-CoA + Glycerol 3-phosphate => Coenzyme A + LPA(i-14:0/0:0); catalysed by Glycerol-3-phosphate acyltransferase 1, mitochondrial (GPAM)
3. LPA(i-14:0/0:0) + Isopentadecanoyl-CoA => Coenzyme A + PA(i-14:0/i-15:0); catalysed by 1-acyl-sn-glycerol-3-phosphate acyltransferase epsilon (AGPAT5)
4. Cytidine triphosphate + PA(i-14:0/i-15:0) => CDP-DG(i-14:0/i-15:0) + Pyrophosphate; catalysed by Phosphatidate cytidylyltransferase 2 (CDS2); EC 2.7.7.41
5. CDP-DG(i-14:0/i-15:0) + Glycerol 3-phosphate => PGP(i-14:0/i-15:0) + Cytidine monophosphate; catalysed by CDP-diacylglycerol--glycerol-3-phosphate 3-phosphatidyltransferase, mitochondrial (PGS1); EC 2.7.8.5
6. PGP(i-14:0/i-15:0) + Water => PG(i-14:0/i-15:0) + Phosphate; catalysed by Phosphatidylglycerophosphatase and protein-tyrosine phosphatase 1 (PTPMT1)
7. CDP-DG(a-13:0/a-15:0) + PG(i-14:0/i-15:0) => Cytidine monophosphate + CL(i-14:0/i-15:0/a-13:0/a-15:0); catalysed by Cardiolipin synthase (CRLS1)

Linked pathways:
Glycolysis via Dihydroxyacetone phosphate

Proteins:
Phosphatidate cytidylyltransferase 2 (CDS2, O95674); Cardiolipin synthase (CRLS1, Q9UJA2); CDP-diacylglycerol--glycerol-3-phosphate 3-phosphatidyltransferase, mitochondrial (PGS1, Q32NB8); Glycerol-3-phosphate acyltransferase 1, mitochondrial (GPAM, Q9HCL2); Glycerol-3-phosphate dehydrogenase [NAD(+)], cytoplasmic (GPD1, P21695); Phosphatidylglycerophosphatase and protein-tyrosine phosphatase 1 (PTPMT1, Q8WUK0); 1-acyl-sn-glycerol-3-phosphate acyltransferase epsilon (AGPAT5, Q9NUQ2)

Metabolites:
CDP-DG(a-13:0/a-15:0); CDP-DG(i-14:0/i-15:0); CL(i-14:0/i-15:0/a-13:0/a-15:0); Coenzyme A; Cytidine monophosphate; Cytidine triphosphate; Dihydroxyacetone phosphate; Glycerol 3-phosphate; Hydrogen Ion; Isopentadecanoyl-CoA; Isotetradecanoyl-CoA; LPA(i-14:0/0:0); NAD; NADH; PA(i-14:0/i-15:0); PG(i-14:0/i-15:0); PGP(i-14:0/i-15:0); Phosphate; Pyrophosphate; Water

References:
PMID 16678169, PMID 21173190, PMID 22409430, PMID 18238778, PMID 16460752, PMID 24549054, PMID 7772607, PMID 14702039, PMID 17974005